One subsystem of SRR9220394.asm1 (Gibbons-Lab/2021_microbiome_course_data), a genome-scale metabolic model of an organism or community that the file does not name: 13 reactions and 13 genes.
The model file names no subsystems; reactions are grouped by the subsystem or pathway that their identifiers have in BiGG, VMH, KEGG or MetaCyc, so a group may be only a fragment of its pathway.

1. 6-phospho-beta-galactosidase
   H2O + Lactose-6-phosphate <-> D-Galactose 6-phosphate + Beta-D-Glucose  (cytosol)
   Genes: k141_146_33

2. ATP D-glucose 6-phosphotransferase
   ATP + Beta-D-Glucose -> ADP + Beta D glucose 6 phosphate + H+  (cytosol)
   Genes: k141_655_11

3. Alpha-D-Glucose 1-epimerase
   D-Glucose <-> Beta-D-Glucose  (cytosol)
   Genes: k141_947_21

4. Arbutin 6-phosphate glucohydrolase
   Arbutin 6-phosphate + H2O -> Beta D glucose 6 phosphate + Hydroquinone  (cytosol)
   Genes: k141_146_15

5. Acetolactate decarboxylase, EC 4.1.1.5
   (S)-2-Acetolactate + H+ -> R Acetoin + CO2  (cytosol)
   Genes: k141_1113_10

6. N-acetyl-D-mannosamine kinase
   N-Acetyl-D-mannosamine + ATP -> N-Acetyl-D-mannosamine 6-phosphate + ADP + H+  (cytosol)
   Genes: k141_210_32

7. Gluconokinase
   ATP + D-Gluconate -> 6-Phospho-D-gluconate + ADP + H+  (cytosol)
   Genes: k141_362_6

8. Hexokinase (D-glucose:ATP)
   ATP + D-Glucose -> ADP + D-Glucose 6-phosphate + H+  (cytosol)
   Genes: k141_655_11

9. Hexokinase (D-fructose:ATP)
   ATP + D-Fructose -> ADP + D-Fructose 6-phosphate + H+  (cytosol)
   Genes: k141_158_17

10. NAD synthase (nh3)
   ATP + Deamino-NAD+ + Ammonium -> AMP + NAD+ + Diphosphate + H+  (cytosol)
   Genes: k141_149_10

11. Phosphoglycolate phosphatase
   2-Phosphoglycolate + H2O -> Glycolate + Phosphate  (cytosol)
   Genes: k141_1057_47 or k141_39_27

12. Ribokinase reversible
   ATP + D-Ribose -> ADP + Alpha-D-Ribose 5-phosphate + H+  (cytosol)
   Genes: k141_158_17

13. Tagatose-6-phosphate kinase
   ATP + D-Tagatose 6-phosphate -> ADP + D-Tagatose 1,6-biphosphate + H+  (cytosol)
   Genes: k141_335_4 and k141_335_5

Subsystem: Carbohydrate Metabolism